One subsystem of Burkholderia.gladioli_21_model (LanCong07/maize), a genome-scale metabolic model of Burkholderia gladioli: 3 reactions and 1 gene.
The model file names no subsystems; reactions are grouped by the subsystem or pathway that their identifiers have in BiGG, VMH, KEGG or MetaCyc, so a group may be only a fragment of its pathway.

1. Creatinase
   Creatine cytosol + H2O -> Sarcosine + Urea  (cytosol)

2. Dimethylglycine dehydrogenase
   N,N-Dimethylglycine + H2O + NAD+ <-> Formaldehyde + H+ + NADH + Sarcosine  (cytosol)

3. Sarcosine oxidase  tetrahydrofolate dependent
   O2 + Sarcosine + 5,6,7,8-Tetrahydrofolate -> Glycine + Hydrogen peroxide + 5,10-Methylenetetrahydrofolate  (cytosol)
   Genes: bin4_fa_3

Subsystem: Alternate Carbon and Nitrogen source, Amines and Polyamines Metabolism